One subsystem of AGORA2 Salmonella enterica subsp enterica serovar Agona str 58 E 08, a genome-scale metabolic model of Salmonella enterica subsp enterica serovar Agona str 58 E 08, version 2.01: 35 reactions and 39 genes.

1. acyl-CoA dehydrogenase (Isobutiryl-CoA), EC 1.3.8.1
   2 isobutyryl-CoA(4-) + O2 → 2 2-Methylprop-2-enoyl-CoA + 2 H2O  (cytosol)
   Genes: SA58_RS26500

2. (2S)-alpha-Leucine 2,3-aminomutase
   L-leucine ⇌ (3R)-beta-Leucine  (cytosol)
   Genes: SA58_RS09625

3. dihydroxy-acid dehydratase (2,3-dihydroxy-3-methylbutanoate), EC 4.2.1.9
   (R)-2,3-Dihydroxy-3-methylbutanoate → 3-methyl-2-oxobutanoate + H2O  (cytosol)
   Genes: 1265677.3.4268.peg

4. 3-methyl-2-oxobutanoate synthase, EC 2.3.3.13, 4.1.3.12
   3-Carboxy-3-hydroxy-4-methylpentanoate + CoA + H+ ⇌ 3-methyl-2-oxobutanoate + Acetyl-CoA + H2O  (cytosol)
   Genes: 1265677.3.4092.peg

5. Valine Transaminase, EC 2.6.1.42, 2.6.1.6
   2-Oxoglutarate + L-valine ⇌ 3-methyl-2-oxobutanoate + L-glutamate  (cytosol)
   Genes: 1265677.3.4269_18.peg

6. Valine-pyruvate aminotransferase, reversible, EC 2.6.1.66
   Pyruvate + L-valine ⇌ 3-methyl-2-oxobutanoate + L-alanine  (cytosol)
   Genes: 1265677.3.1676.peg

7. Isoleucine Transaminase, EC 2.6.1.42
   2-Oxoglutarate + L-isoleucine ⇌ 3-methyl-2-oxopentanoate + L-glutamate  (cytosol)
   Genes: 1265677.3.4269_18.peg

8. 2-oxoisovalerate dehydrogenase (acylating; 3-methyl-2-oxopentanoate), EC 1.2.1.25
   3-methyl-2-oxopentanoate + CoA + NAD+ → 2-methylbutanoyl-CoA(4-) + CO2 + NADH  (cytosol)

9. (S)-2-methylbutanoyl-CoA:oxygen 2,3-oxidoreductase, EC 1.3.8.1
   2 2-methylbutanoyl-CoA(4-) + O2 → 2 2-methylcrotonoyl-CoA(4-) + 2 H2O  (cytosol)
   Genes: SA58_RS26500

10. Leucine Transaminase, EC 2.6.1.42, 2.6.1.6, 2.6.1.67
   2-Oxoglutarate + L-leucine ⇌ 4-methyl-2-oxopentanoate + L-glutamate  (cytosol)
   Genes: 1265677.3.4269_18.peg

11. 2-oxoisovalerate dehydrogenase (acylating; 4-methyl-2-oxopentaoate), EC 1.2.1.25
   4-methyl-2-oxopentanoate + CoA + NAD+ ⇌ CO2 + Isovaleryl-CoA + NADH  (cytosol)

12. 3 hydroxyisobutyrate dehydrogenase, EC 1.1.1.31
   3-hydroxy-2-methylpropanoate + NAD+ → 2-methyl-3-oxopropanoate + H+ + NADH  (cytosol)
   Genes: SA58_RS09415 or SA58_RS25690

13. methylmalonate-semialdehyde dehydrogenase, EC 1.2.1.27
   2-methyl-3-oxopropanoate + CoA + NAD+ → CO2 + NADH + Propanoyl-CoA  (cytosol)
   Genes: SA58_RS12725

14. (2R,3S)-3-methylmalate:NAD+ oxidoreductase
   D-erythro-3-Methylmalate + NAD+ → 2-Oxobutanoate + CO2 + NADH  (cytosol)
   Genes: 1265677.3.4093.peg

15. (S)-2-Aceto-2-hydroxybutanoate pyruvate-lyase (carboxylating), EC 2.2.1.6
   2-Oxobutanoate + Hydroxy ethyl Thiamin diphosphate ⇌ (S)-2-Aceto-2-hydroxybutanoate + Thiamine diphosphate  (cytosol)
   Genes: 1265677.3.1533_6.peg or 1265677.3.1534_7.peg or 1265677.3.4089_7.peg or 1265677.3.4090_6.peg or 1265677.3.4270_7.peg or 1265677.3.4271_6.peg

16. (S)-2-Aceto-2-hydroxybutanoate isomerase, EC 1.1.1.86, 5.4.99.3
   (S)-2-Aceto-2-hydroxybutanoate ⇌ (R)-3-Hydroxy-3-methyl-2-oxopentanoate  (cytosol)
   Genes: (WP_000024941.1 or SA58_RS26025) or (SA58_RS26025 or WP_000024941.1)

17. (R)-2,3-Dihydroxy-3-methylpentanoate:NADP+ oxidoreductase, EC 1.1.1.86
   (R)-2,3-Dihydroxy-3-methylpentanoate + NADP+ ⇌ (R)-3-Hydroxy-3-methyl-2-oxopentanoate + H+ + NADPH  (cytosol)
   Genes: (WP_000024941.1 or SA58_RS26025) or (SA58_RS26025 or WP_000024941.1)

18. ketol-acid reductoisomerase (2-Acetolactate), EC 1.1.1.86
   (S)-2-Aceto-2-hydroxybutanoate + H+ + NADPH ⇌ (R)-2,3-Dihydroxy-3-methylpentanoate + NADP+  (cytosol)
   Genes: 1265677.3.4263.peg

19. Dihydroxy-acid dehydratase (2,3-dihydroxy-3-methylpentanoate), EC 4.2.1.9
   (R)-2,3-Dihydroxy-3-methylpentanoate → 3-methyl-2-oxopentanoate + H2O  (cytosol)
   Genes: 1265677.3.4268.peg

20. pyruvatethiamin diphosphate acetaldehydetransferase, EC 2.2.1.6
   H+ + Pyruvate + Thiamine diphosphate → CO2 + Hydroxy ethyl Thiamin diphosphate  (cytosol)
   Genes: SA58_RS09500 or ((WP_001563086.1 or SA58_RS26060 or SA58_RS25250 or SA58_RS13760) and (SA58_RS25255 or SA58_RS26065 or SA58_RS13755)) or SA58_RS25065 or WP_000168438.1 or SA58_RS09500

21. 2-Acetolactate pyruvate-lyase (carboxylating), EC 2.2.1.6
   (S)-2-Acetolactate + Thiamine diphosphate ⇌ Hydroxy ethyl Thiamin diphosphate + Pyruvate  (cytosol)
   Genes: 1265677.3.1533_6.peg or 1265677.3.1534_7.peg or 1265677.3.4089_7.peg or 1265677.3.4090_6.peg or 1265677.3.4270_7.peg or 1265677.3.4271_6.peg

22. acetolactate synthase, EC 2.2.1.6
   H+ + 2 Pyruvate → (S)-2-Acetolactate + CO2  (cytosol)
   Genes: WP_000168438.1

23. (S)-2-Acetolactate isomerase, EC 5.4.99.3, 1.1.1.86
   (S)-2-Acetolactate ⇌ 2-Oxo-3-hydroxyisovalerate  (cytosol)
   Genes: 1265677.3.4263.peg

24. ketol-acid reductoisomerase (2,3-dihydroxy-3-methylbutanoate), EC 1.1.1.86
   (R)-2,3-Dihydroxy-3-methylbutanoate + NADP+ ⇌ 2-Oxo-3-hydroxyisovalerate + H+ + NADPH  (cytosol)
   Genes: 1265677.3.4263.peg

25. ketol-acid reductoisomerase (2,3-dihydroxy-3-methylbutanoate), EC 1.1.1.86
   (R)-2,3-Dihydroxy-3-methylbutanoate + NADP+ ⇌ (S)-2-Acetolactate + H+ + NADPH  (cytosol)
   Genes: 1265677.3.4263.peg

26. Lipoamide synthase, EC 1.2.4.1
   S-Acetyldihydrolipoamide + Thiamine diphosphate → Hydroxy ethyl Thiamin diphosphate + lipoamide  (cytosol)
   Genes: SA58_RS25065

27. 3-isopropylmalate dehydrogenase (EC 1.1.1.85)
   3-Carboxy-2-hydroxy-4-methylpentanoate + NAD+ ⇌ 3-Carboxy-4-methyl-2-oxopentanoate + H+ + NADH  (cytosol)
   Genes: 1265677.3.4093.peg

28. 2-Oxo-4-methyl-3-carboxypentanoate decarboxylation, EC 1.1.1.85
   3-Carboxy-4-methyl-2-oxopentanoate + H+ → 4-methyl-2-oxopentanoate + CO2  (cytosol)

29. 3-isopropylmalate dehydratase, EC 4.2.1.33
   3-Carboxy-2-hydroxy-4-methylpentanoate ⇌ 2-Isopropylmaleate + H2O  (cytosol)
   Genes: 1265677.3.4094_15.peg or 1265677.3.4095_16.peg or 1265677.3.719_15.peg or 1265677.3.720_16.peg

30. 2-isopropylmalate hydratase, EC 4.2.1.33
   2-Isopropylmaleate + H2O ⇌ 3-Carboxy-3-hydroxy-4-methylpentanoate  (cytosol)
   Genes: 1265677.3.4094_15.peg or 1265677.3.4095_16.peg or 1265677.3.719_15.peg or 1265677.3.720_16.peg

31. 2-Methylacetyl-CoA thiolase, EC 2.3.1.16
   2-methylacetoacetyl-CoA(4-) + CoA → Acetyl-CoA + Propanoyl-CoA  (cytosol)
   Genes: SA58_RS25695 or WP_001248128.1 or WP_000438781.1 or SA58_RS09420

32. (2R,3S)-2-methylmalyl-CoA hydro-lyase (2-methylfumaryl-CoA-forming)
   L-erythro-3-Methylmalyl-CoA ⇌ H2O + H+ + Mesaconyl-CoA  (cytosol)
   Genes: SA58_RS09415 or SA58_RS25690

33. methylmalonate-semialdehyde dehydrogenase (propanol), EC 1.2.1.27
   CoA + NAD+ + Propanal → H+ + NADH + Propanoyl-CoA  (cytosol)
   Genes: SA58_RS23240

34. methylmalonate-semialdehyde dehydrogenase (malonic semialdehyde), EC 1.2.1.27
   CoA + 3-oxopropanoate + NAD+ → Acetyl-CoA + CO2 + NADH  (cytosol)
   Genes: SA58_RS12725

35. L-Valine carboxy-lyase
   H+ + L-valine ⇌ CO2 + Isobutylamine  (cytosol)
   Genes: WP_000992186.1

Subsystem: Valine, leucine, and isoleucine metabolism